One subsystem of BL7 (wtscott31/megasphaera-mjr8396c-gem), a genome-scale metabolic model of an organism or community that the file does not name: 3 reactions and 3 genes.

reaction | equation | compartment | EC | gene rule | PMID
UDP-3-O-[(3R)-3-hydroxymyristoyl]-N-acetylglucosamine amidohydrolase | H2O + UDP-3-O-(beta-hydroxymyristoyl)-N-acetylglucosamine ⇌ Acetate + UDP-3-O-(beta-hydroxymyristoyl)-D-glucosamine | cytosol | 3.5.1.108 | APHX01000032_1_41 | -
UDP-2,3-bis(3-hydroxytetradecanoyl)glucosamine:2,3-bis-(3-hydroxytetradecanoyl)-alpha-D-glucosaminyl-1-phosphate 2,3-bis(3-hydroxytetradecanoyl)-glucosaminyltransferase | UDP-2,3-bis(3-hydroxytetradecanoyl)glucosamine + Lipid X ⇌ UDP + Lipid A disaccharide | cytosol | 2.4.1.182 | APHX01000032_1_37 | -
ATP:2,3,2',3'-tetrakis(3-hydroxytetradecanoyl)-D-glucosaminyl-beta-D-1,6-glucosaminyl-alpha-phosphate 4-O'-phosphotransferase | ATP + Lipid A disaccharide → H+ + ADP + Lipid IV(A) | cytosol | 2.7.1.130 | APHX01000032_1_34 | -

Genes: APHX01000032_1_41, APHX01000032_1_37, APHX01000032_1_34

Subsystem: lipid IVA biosynthesis (Vibrio cholerae serogroup O1 El Tor)